palmitate biosynthesis II (type II fatty acid synthase) in an organism or community that the file does not name
Subsystem of akk_GCF_000020225.1 (Zhangjyfree/fast-mic-manuscript), a genome-scale metabolic model of an organism or community that the file does not name. It holds 114 reactions and 9 genes.

1. Butanoate:CoA ligase (AMP-forming), EC 6.2.1.2, 6.2.1.3
   ATP + CoA + Butyrate → PPi + H+ + AMP + Butyryl-CoA  (cytosol)

2. Palmitate:CoA ligase (AMP-forming), EC 6.2.1.2, 6.2.1.3
   ATP + CoA + Palmitate → PPi + H+ + AMP + Palmitoyl-CoA  (cytosol)

3. FACOAL140(ISO), EC 6.2.1.2, 6.2.1.3
   ATP + CoA + fa1 → PPi + AMP + fa1coa  (cytosol)

4. FACOAL150(anteiso), EC 6.2.1.2, 6.2.1.3
   ATP + CoA + fa4 → PPi + AMP + fa4coa  (cytosol)

5. FACOAL150(ISO), EC 6.2.1.2, 6.2.1.3
   ATP + CoA + fa3 → PPi + AMP + fa3coa  (cytosol)

6. FACOAL160(ISO), EC 6.2.1.2, 6.2.1.3
   ATP + CoA + fa6 → PPi + AMP + fa6coa  (cytosol)

7. FACOAL170(anteiso), EC 6.2.1.2, 6.2.1.3
   ATP + CoA + fa12 → PPi + AMP + fa12coa  (cytosol)

8. FACOAL170(ISO), EC 6.2.1.2, 6.2.1.3
   ATP + CoA + fa11 → PPi + AMP + fa11coa  (cytosol)

9. Dodecanoyl-[acyl-carrier protein]:malonyl-CoA C-acyltransferase(decarboxylating, oxoacyl- and enoyl-reducing), EC 2.3.1.85, 2.3.1.86
   H+ + NADH + (2E)-Dodecenoyl-[acp] → NAD + Dodecanoyl-ACP  (cytosol)
   Genes: NC_010655_1_1509 or NC_010655_1_1645 or NC_010655_1_635

10. dodecanoyl-[acyl-carrier-protein]:malonyl-[acyl-carrier-protein] C-acyltransferase (decarboxylating), EC 2.3.1.179, 2.3.1.41
   H+ + Dodecanoyl-ACP + Malonyl-acyl-carrierprotein- → CO2 + 3-oxotetradecanoyl-acp + ACP  (cytosol)
   Genes: NC_010655_1_1329 or NC_010655_1_1509 or NC_010655_1_635

11. (3R)-3-Hydroxytetradecanoyl-[acyl-carrier-protein]:NADP+ oxidoreductase, EC 2.3.1.85, 2.3.1.86
   NADP + HMA ⇌ H+ + NADPH + 3-oxotetradecanoyl-acp  (cytosol)
   Genes: NC_010655_1_1509 or NC_010655_1_635

12. Dodecanoyl-[acyl-carrier-protein] hydrolase, EC 3.1.2.21
   H2O + Dodecanoyl-ACP → H+ + ACP + ddca  (cytosol)
   Genes: NC_010655_1_1087 or NC_010655_1_1099 or NC_010655_1_1849 or NC_010655_1_879

13. acyl-coenzyme A ligase, EC 6.2.1.2, 6.2.1.3
   ATP + CoA + ddca → PPi + H+ + AMP + Lauroyl-CoA  (cytosol)

14. (3R)-3-Hydroxybutanoyl-[acyl-carrier-protein] hydro-lyase, EC 4.2.1.59
   (R)-3-Hydroxybutanoyl-[acyl-carrier protein] → H2O + But-2-enoyl-[acyl-carrier protein]  (cytosol)
   Genes: NC_010655_1_1928

15. Butyryl-[acyl-carrier protein]:malonyl-CoA C-acyltransferase(decarboxylating, oxoacyl- and enoyl-reducing), EC 2.3.1.85, 2.3.1.86
   H+ + NADH + But-2-enoyl-[acyl-carrier protein] → NAD + Butyryl-ACP  (cytosol)
   Genes: NC_010655_1_1509 or NC_010655_1_1645 or NC_010655_1_635

16. butyryl-[acyl-carrier protein]:malonyl-[acyl-carrier-protein] C-acyltransferase (decarboxylating), EC 2.3.1.179, 2.3.1.41
   H+ + Butyryl-ACP + Malonyl-acyl-carrierprotein- → CO2 + 3-Oxohexanoyl-[acp] + ACP  (cytosol)
   Genes: NC_010655_1_1329 or NC_010655_1_1509 or NC_010655_1_635

17. (3R)-3-Hydroxyhexanoyl-[acyl-carrier-protein]:NADP+ oxidoreductase, EC 2.3.1.85, 2.3.1.86
   NADP + D-3-Hydroxyhexanoyl-[acp] ⇌ H+ + NADPH + 3-Oxohexanoyl-[acp]  (cytosol)
   Genes: NC_010655_1_1509 or NC_010655_1_635

18. 3-hydroxyacyl-[acyl-carrier-protein] dehydratase (n-C4:0), EC 4.2.1.59
   (R)-3-Hydroxyacyl-[acyl-carrier protein] ⇌ H2O + But-2-enoyl-[acyl-carrier protein]  (cytosol)
   Genes: NC_010655_1_1928

19. (3R)-3-Hydroxybutanoyl-[acyl-carrier-protein] hydro-lyase, EC 2.3.1.85, 2.3.1.86
   D-3-Hydroxyhexanoyl-[acp] ⇌ H2O + (2E)-Hexenoyl-[acp]  (cytosol)
   Genes: NC_010655_1_1509 or NC_010655_1_1928 or NC_010655_1_635

20. Hexanoyl-[acyl-carrier protein]:malonyl-CoA C-acyltransferase(decarboxylating, oxoacyl- and enoyl-reducing), EC 2.3.1.85, 2.3.1.86
   H+ + NADH + (2E)-Hexenoyl-[acp] → NAD + Hexanoyl-ACP  (cytosol)
   Genes: NC_010655_1_1509 or NC_010655_1_1645 or NC_010655_1_635

21. hexanoyl-[acyl-carrier protein]:malonyl-[acyl-carrier-protein] C-acyltransferase (decarboxylating), EC 2.3.1.179, 2.3.1.41
   H+ + Hexanoyl-ACP + Malonyl-acyl-carrierprotein- → CO2 + 3-oxooctanoyl-acp + ACP  (cytosol)
   Genes: NC_010655_1_1329 or NC_010655_1_1509 or NC_010655_1_635

22. (3R)-3-Hydroxyoctanoyl-[acyl-carrier-protein]:NADP+ oxidoreductase, EC 2.3.1.85, 2.3.1.86
   NADP + (R)-3-Hydroxyoctanoyl-[acyl-carrier protein] ⇌ H+ + NADPH + 3-oxooctanoyl-acp  (cytosol)
   Genes: NC_010655_1_1509 or NC_010655_1_635

23. (3R)-3-Hydroxypalmitoyl-[acyl-carrier-protein] hydro-lyase, EC 2.3.1.85, 2.3.1.86
   R-3-hydroxypalmitoyl-acyl-carrierprotein- ⇌ H2O + (2E)-Hexadecenoyl-[acp]  (cytosol)
   Genes: NC_010655_1_1509 or NC_010655_1_1928 or NC_010655_1_635

24. Hexadecanoyl-[acyl-carrier protein]:malonyl-CoA C-acyltransferase(decarboxylating, oxoacyl- and enoyl-reducing), EC 2.3.1.85, 2.3.1.86
   H+ + NADH + (2E)-Hexadecenoyl-[acp] → NAD + hexadecanoyl-acp  (cytosol)
   Genes: NC_010655_1_1509 or NC_010655_1_1645 or NC_010655_1_635

25. trans hexadecenoyl-[acp] reductase, EC 1.3.1.9
   H+ + NADH + (2E)-Hexadecenoyl-[acp] → NAD + Palmitoyl-ACP  (cytosol)
   Genes: NC_010655_1_1645

26. 3-oxoacyl-[acyl-carrier-protein] synthase (n-C18:0), EC 2.3.1.179, 2.3.1.41
   H+ + Malonyl-acyl-carrierprotein- + Palmitoyl-ACP → CO2 + ACP + 3-Oxooctadecanoyl-[acyl-carrier protein]  (cytosol)
   Genes: NC_010655_1_1329

27. 3-oxoacyl-[acyl-carrier-protein] reductase (n-C18:0), EC 1.1.1.100
   H+ + NADPH + 3-Oxooctadecanoyl-[acyl-carrier protein] ⇌ NADP + R-3-Hydroxyoctadecanoyl-acyl-carrierprotein-  (cytosol)

28. 3-hydroxyacyl-[acyl-carrier-protein] dehydratase (n-C18:0), EC 4.2.1.59
   R-3-Hydroxyoctadecanoyl-acyl-carrierprotein- → H2O + trans-octadec-2-enoyl-[acyl-carrier protein]  (cytosol)
   Genes: NC_010655_1_1928

29. (3R)-3-Hydroxybutanoyl-[acyl-carrier-protein] hydro-lyase, EC 2.3.1.85, 2.3.1.86
   (R)-3-Hydroxyoctanoyl-[acyl-carrier protein] → H2O + (2E)-Octenoyl-[acp]  (cytosol)
   Genes: NC_010655_1_1509 or NC_010655_1_1928 or NC_010655_1_635

30. Octanoyl-[acyl-carrier protein]:malonyl-CoA C-acyltransferase(decarboxylating, oxoacyl- and enoyl-reducing), EC 2.3.1.85, 2.3.1.86
   H+ + NADH + (2E)-Octenoyl-[acp] → NAD + Octanoyl-ACP  (cytosol)
   Genes: NC_010655_1_1509 or NC_010655_1_1645 or NC_010655_1_635

31. Octanoyl-[acyl-carrier protein]:malonyl-[acyl-carrier-protein] C-acyltransferase (decarboxylating), EC 2.3.1.179, 2.3.1.41
   H+ + Octanoyl-ACP + Malonyl-acyl-carrierprotein- → CO2 + 3-oxodecanoyl-acp + ACP  (cytosol)
   Genes: NC_010655_1_1329 or NC_010655_1_1509 or NC_010655_1_635

32. (3R)-3-Hydroxydecanoyl-[acyl-carrier-protein]:NADP+ oxidoreductase, EC 2.3.1.85, 2.3.1.86
   H+ + NADPH + 3-oxodecanoyl-acp → NADP + (R)-3-Hydroxydecanoyl-[acyl-carrier protein]  (cytosol)
   Genes: NC_010655_1_1509 or NC_010655_1_635

33. (3R)-3-Hydroxybutanoyl-[acyl-carrier-protein] hydro-lyase, EC 2.3.1.85, 2.3.1.86
   (R)-3-Hydroxydecanoyl-[acyl-carrier protein] ⇌ H2O + (2E)-Decenoyl-[acp]  (cytosol)
   Genes: NC_010655_1_1509 or NC_010655_1_1928 or NC_010655_1_635

34. Decanoyl-[acyl-carrier protein]:malonyl-CoA C-acyltransferase(decarboxylating, oxoacyl- and enoyl-reducing), EC 2.3.1.85, 2.3.1.86
   H+ + NADH + (2E)-Decenoyl-[acp] → NAD + Decanoyl-ACP  (cytosol)
   Genes: NC_010655_1_1509 or NC_010655_1_1645 or NC_010655_1_635

35. Decanoyl-[acyl-carrier protein]:malonyl-[acyl-carrier-protein] C-acyltransferase (decarboxylating), EC 2.3.1.179, 2.3.1.41
   H+ + Decanoyl-ACP + Malonyl-acyl-carrierprotein- → CO2 + 3-oxododecanoyl-acp + ACP  (cytosol)
   Genes: NC_010655_1_1329 or NC_010655_1_1509 or NC_010655_1_635

36. (3R)-3-Hydroxydodecanoyl-[acyl-carrier-protein]:NADP+ oxidoreductase, EC 2.3.1.85, 2.3.1.86
   NADP + D-3-Hydroxydodecanoyl-[acp] ⇌ H+ + NADPH + 3-oxododecanoyl-acp  (cytosol)
   Genes: NC_010655_1_1509 or NC_010655_1_635

37. fatty-acyl-ACP hydrolase, EC 3.1.2.14
   H2O + Decanoyl-ACP → H+ + ACP + Decanoate  (cytosol)

38. fatty-acid--CoA ligase (decanoate), peroxisomal, EC 6.2.1.2, 6.2.1.3
   ATP + CoA + Decanoate → PPi + H+ + AMP + Decanoyl-CoA  (cytosol)

39. fatty-acyl-ACP hydrolase, EC 3.1.2.14
   H2O + Octanoyl-ACP → H+ + ACP + octanoate  (cytosol)

40. octanoyl-CoA ligase, EC 6.2.1.2, 6.2.1.3
   ATP + CoA + octanoate → PPi + H+ + AMP + Octanoyl-CoA  (cytosol)

41. (3R)-3-Hydroxypalmitoyl-[acyl-carrier-protein] hydro-lyase, EC 2.3.1.85, 2.3.1.86
   HMA ⇌ H2O + (2E)-Tetradecenoyl-[acp]  (cytosol)
   Genes: NC_010655_1_1509 or NC_010655_1_1928 or NC_010655_1_635

42. Tetradecanoyl-[acyl-carrier protein]:malonyl-CoA C-acyltransferase(decarboxylating, oxoacyl- and enoyl-reducing), EC 2.3.1.85, 2.3.1.86
   H+ + NADH + (2E)-Tetradecenoyl-[acp] → NAD + Myristoyl-ACP  (cytosol)
   Genes: NC_010655_1_1509 or NC_010655_1_1645 or NC_010655_1_635

43. Tetradecanoyl-[acyl-carrier protein]:malonyl-[acyl-carrier-protein] C-acyltransferase (decarboxylating), EC 2.3.1.179, 2.3.1.41
   H+ + Myristoyl-ACP + Malonyl-acyl-carrierprotein- → CO2 + 3-oxohexadecanoyl-acp + ACP  (cytosol)
   Genes: NC_010655_1_1329 or NC_010655_1_1509 or NC_010655_1_635

44. (3R)-3-Hydroxypalmitoyl-[acyl-carrier-protein]:NADP+ oxidoreductase, EC 2.3.1.85, 2.3.1.86
   NADP + R-3-hydroxypalmitoyl-acyl-carrierprotein- ⇌ H+ + NADPH + 3-oxohexadecanoyl-acp  (cytosol)
   Genes: NC_010655_1_1509 or NC_010655_1_635

45. fatty-acyl-ACP hydrolase, EC 3.1.2.14
   H2O + Myristoyl-ACP → H+ + ACP + Myristic acid  (cytosol)

46. acyl-coenzyme A ligase, EC 6.2.1.2, 6.2.1.3
   ATP + CoA + Myristic acid → PPi + H+ + AMP + Myristoyl-CoA  (cytosol)

47. (3R)-3-Hydroxybutanoyl-[acyl-carrier protein]:NADP+ oxidoreductase, EC 2.3.1.85, 2.3.1.86
   NADP + (R)-3-Hydroxybutanoyl-[acyl-carrier protein] ⇌ H+ + NADPH + Acetoacetyl-ACP  (cytosol)
   Genes: NC_010655_1_1509 or NC_010655_1_635

48. Acyl-[acyl-carrier-protein]:malonyl-[acyl-carrier-protein] C-acyltransferase (decarboxylating), EC 2.3.1.179, 2.3.1.41
   H+ + Malonyl-acyl-carrierprotein- + Acetyl-ACP → CO2 + Acetoacetyl-ACP + ACP  (cytosol)
   Genes: NC_010655_1_1329 or NC_010655_1_1509 or NC_010655_1_635

49. 4-methyl-3-oxo-hexanoyl-ACP:NADP+ oxidoreductase, EC 1.1.1.100
   H+ + NADPH + 4-methyl-3-oxo-hexanoyl-ACP ⇌ NADP + 4-methyl-3-hydroxy-hexanoyl-ACP  (cytosol)

50. 6-methyl-3-oxo-octanoyl-ACP:NADP+ oxidoreductase, EC 1.1.1.100
   H+ + NADPH + 6-methyl-3-oxo-octanoyl-ACP ⇌ NADP + 6-methyl-3-hydroxy-octanoyl-ACP  (cytosol)

51. 8-methyl-3-oxo-decanoyl-ACP:NADP+ oxidoreductase, EC 1.1.1.100
   H+ + NADPH + 8-methyl-3-oxo-decanoyl-ACP ⇌ NADP + 8-methyl-3-hydroxy-decanoyl-ACP  (cytosol)

52. 10-methyl-3-oxo-dodecanoyl-ACP:NADP+ oxidoreductase, EC 1.1.1.100
   H+ + NADPH + 10-methyl-3-oxo-dodecanoyl-ACP ⇌ NADP + 10-methyl-3-hydroxy-dodecanoyl-ACP  (cytosol)

53. 12-methyl-3-oxo-tetra-decanoyl-ACP:NADP+ oxidoreductase, EC 1.1.1.100
   H+ + NADPH + 12-methyl-3-oxo-tetra-decanoyl-ACP ⇌ NADP + 12-methyl-3-hydroxy-tetra-decanoyl-ACP  (cytosol)

54. 14-methyl-3-oxo-hexa-decanoyl-ACP:NADP+ oxidoreductase, EC 1.1.1.100
   H+ + NADPH + 14-methyl-3-oxo-hexa-decanoyl-ACP ⇌ NADP + 14-methyl-3-hydroxy-hexa-decanoyl-ACP  (cytosol)

55. 5-methyl-3-oxo-hexanoyl-ACP:NADP+ oxidoreductase, EC 1.1.1.100
   H+ + NADPH + 5-methyl-3-oxo-hexanoyl-ACP ⇌ NADP + 5-methyl-3-hydroxy-hexanoyl-ACP  (cytosol)

56. 7-methyl-3-oxo-octanoyl-ACP:NADP+ oxidoreductase, EC 1.1.1.100
   H+ + NADPH + 7-methyl-3-oxo-octanoyl-ACP ⇌ NADP + 7-methyl-3-hydroxy-octanoyl-ACP  (cytosol)

57. 9-methyl-3-oxo-decanoyl-ACP:NADP+ oxidoreductase, EC 1.1.1.100
   H+ + NADPH + 9-methyl-3-oxo-decanoyl-ACP ⇌ NADP + 9-methyl-3-hydroxy-decanoyl-ACP  (cytosol)

58. 11-methyl-3-oxo-dodecanoyl-ACP:NADP+ oxidoreductase, EC 1.1.1.100
   H+ + NADPH + 11-methyl-3-oxo-dodecanoyl-ACP ⇌ NADP + 11-methyl-3-hydroxy-dodecanoyl-ACP  (cytosol)

59. 13-methyl-3-oxo-tetra-decanoyl-ACP:NADP+ oxidoreductase, EC 1.1.1.100
   H+ + NADPH + 13-methyl-3-oxo-tetra-decanoyl-ACP ⇌ NADP + 13-methyl-3-hydroxy-tetra-decanoyl-ACP  (cytosol)

60. 15-methyl-3-oxo-hexa-decanoyl-ACP:NADP+ oxidoreductase, EC 1.1.1.100
   H+ + NADPH + 15-methyl-3-oxo-hexa-decanoyl-ACP ⇌ NADP + 15-methyl-3-hydroxy-hexa-decanoyl-ACP  (cytosol)

61. 4-methyl-3-oxo-pentanoyl-ACP:NADP+ oxidoreductase, EC 1.1.1.100
   H+ + NADPH + 4-methyl-3-oxo-pentanoyl-ACP ⇌ NADP + 4-methyl-3-hydroxy-pentanoyl-ACP  (cytosol)

62. 6-methyl-3-oxo-heptanoyl-ACP:NADP+ oxidoreductase, EC 1.1.1.100
   H+ + NADPH + 6-methyl-3-oxo-heptanoyl-ACP ⇌ NADP + 6-methyl-3-hydroxy-heptanoyl-ACP  (cytosol)

63. 8-methyl-3-oxo-nonanoyl-ACP:NADP+ oxidoreductase, EC 1.1.1.100
   H+ + NADPH + 8-methyl-3-oxo-nonanoyl-ACP ⇌ NADP + 8-methyl-3-hydroxy-nonanoyl-ACP  (cytosol)

64. 10-methyl-3-oxo-undecanoyl-ACP:NADP+ oxidoreductase, EC 1.1.1.100
   H+ + NADPH + 10-methyl-3-oxo-undecanoyl-ACP ⇌ NADP + 10-methyl-3-hydroxy-undecanoyl-ACP  (cytosol)

65. 12-methyl-3-oxo-tridecanoyl-ACP:NADP+ oxidoreductase, EC 1.1.1.100
   H+ + NADPH + 12-methyl-3-oxo-tridecanoyl-ACP ⇌ NADP + 12-methyl-3-hydroxy-tridecanoyl-ACP  (cytosol)

66. 14-methyl-3-oxo-pentadecanoyl-ACP:NADP+ oxidoreductase, EC 1.1.1.100
   H+ + NADPH + 14-methyl-3-oxo-pentadecanoyl-ACP ⇌ NADP + 14-methyl-3-hydroxy-pentadecanoyl-ACP  (cytosol)

67. 3-Hydroxyoctodecanoyl-ACP:NADP+ oxidoreductase, EC 1.1.1.100
   H+ + NADPH + 3-Oxooctodecanoyl-ACP ⇌ NADP + 3-Hydroxyoctodecanoyl-ACP  (cytosol)

68. acyl-[acyl-carrier-protein]:NAD+ oxidoreductase, EC 1.3.1.9
   H+ + NADH + trans-2,3-Dehydroacyl-[acyl-carrier protein] → NAD + Acyl-[acyl-carrier protein]  (cytosol)
   Genes: NC_010655_1_1645

69. (3R)-3-Hydroxypalmitoyl-[acyl-carrier protein] hydro-lyase, EC 4.2.1.59
   R-3-hydroxypalmitoyl-acyl-carrierprotein- ⇌ H2O + 2-Hexadecenoyl-[acyl-carrier protein]  (cytosol)
   Genes: NC_010655_1_1928

70. rxn07579, EC 1.3.1.9
   H+ + NADH + (2E)-Octadecenoyl-[acp] → NAD + Stearoyl-[acyl-carrier protein]  (cytosol)
   Genes: NC_010655_1_1645

71. RXN-9548, EC 3.1.2.14
   H2O + Stearoyl-[acyl-carrier protein] → H+ + ACP + ocdca  (cytosol)

72. acyl-coenzyme A ligase, EC 6.2.1.2, 6.2.1.3
   ATP + CoA + ocdca → PPi + H+ + AMP + strcoa  (cytosol)

73. 3-oxoacyl-[acyl-carrier-protein] synthase (n-C12:1), EC 2.3.1.179, 2.3.1.41
   H+ + Malonyl-acyl-carrierprotein- + cis-dec-3-enoyl-[acyl-carrier protein] → CO2 + ACP + 3-oxo-cis-dodec-5-enoyl-[acyl-carrier protein]  (cytosol)
   Genes: NC_010655_1_1329

74. 3-oxoacyl-[acyl-carrier-protein] reductase (n-C12:1), EC 1.1.1.100
   H+ + NADPH + 3-oxo-cis-dodec-5-enoyl-[acyl-carrier protein] ⇌ NADP + (R)-3-hydroxy-cis-dodec-5-enoyl-[acyl-carrier protein]  (cytosol)

75. 3-hydroxyacyl-[acyl-carrier-protein] dehydratase (n-C12:1), EC 4.2.1.59
   (R)-3-hydroxy-cis-dodec-5-enoyl-[acyl-carrier protein] → H2O + trans-3-cis-5-dodecenoyl-[acyl-carrier protein]  (cytosol)
   Genes: NC_010655_1_1928

76. enoyl-[acyl-carrier-protein] reductase (NADH) (n-C12:1), EC 1.3.1.9
   H+ + NADH + trans-3-cis-5-dodecenoyl-[acyl-carrier protein] ⇌ NAD + cis-dodec-5-enoyl-[acyl-carrier protein]  (cytosol)
   Genes: NC_010655_1_1645

77. 3-oxoacyl-[acyl-carrier-protein] synthase (n-C14:1), EC 2.3.1.179, 2.3.1.41
   H+ + Malonyl-acyl-carrierprotein- + cis-dodec-5-enoyl-[acyl-carrier protein] → CO2 + ACP + 3-oxo-cis-myristol-7-eoyl-[acyl-carrier protein]  (cytosol)
   Genes: NC_010655_1_1329

78. 3-oxoacyl-[acyl-carrier-protein] reductase (n-C14:1), EC 1.1.1.100
   H+ + NADPH + 3-oxo-cis-myristol-7-eoyl-[acyl-carrier protein] ⇌ NADP + (R)-3-hydroxy-cis-myristol-7-eoyl-[acyl-carrier protein]  (cytosol)

79. 3-hydroxyacyl-[acyl-carrier-protein] dehydratase (n-C14:1), EC 4.2.1.59
   (R)-3-hydroxy-cis-myristol-7-eoyl-[acyl-carrier protein] → H2O + trans-3-cis-7-myristoleoyl-[acyl-carrier protein]  (cytosol)
   Genes: NC_010655_1_1928

80. enoyl-[acyl-carrier-protein] reductase (NADH) (n-C14:1), EC 1.3.1.9
   H+ + NADH + trans-3-cis-7-myristoleoyl-[acyl-carrier protein] ⇌ NAD + Tetradecenoyl-ACP  (cytosol)
   Genes: NC_010655_1_1645

81. 3-oxoacyl-[acyl-carrier-protein] synthase (n-C16:1), EC 2.3.1.179, 2.3.1.41
   H+ + Malonyl-acyl-carrierprotein- + Tetradecenoyl-ACP → CO2 + ACP + 3-oxo-cis-palm-9-eoyl-[acyl-carrier protein]  (cytosol)
   Genes: NC_010655_1_1329

82. 3-oxoacyl-[acyl-carrier-protein] reductase (n-C16:1), EC 1.1.1.100
   H+ + NADPH + 3-oxo-cis-palm-9-eoyl-[acyl-carrier protein] ⇌ NADP + (R)-3-hydroxy-cis-palm-9-eoyl-[acyl-carrier protein]  (cytosol)

83. 3-hydroxyacyl-[acyl-carrier-protein] dehydratase (n-C16:1), EC 4.2.1.59
   (R)-3-hydroxy-cis-palm-9-eoyl-[acyl-carrier protein] → H2O + trans-3-cis-9-palmitoleoyl-[acyl-carrier protein]  (cytosol)
   Genes: NC_010655_1_1928

84. enoyl-[acyl-carrier-protein] reductase (NADH) (n-C16:1), EC 1.3.1.9
   H+ + NADH + trans-3-cis-9-palmitoleoyl-[acyl-carrier protein] ⇌ NAD + Hexadecenoyl-ACP  (cytosol)
   Genes: NC_010655_1_1645

85. 3-oxoacyl-[acyl-carrier-protein] synthase (n-C18:1), EC 2.3.1.179, 2.3.1.41
   H+ + Malonyl-acyl-carrierprotein- + Hexadecenoyl-ACP → CO2 + ACP + 3-oxo-cis-vacc-11-enoyl-[acyl-carrier protein]  (cytosol)
   Genes: NC_010655_1_1329

86. 3-oxoacyl-[acyl-carrier-protein] reductase (n-C18:1), EC 1.1.1.100
   H+ + NADPH + 3-oxo-cis-vacc-11-enoyl-[acyl-carrier protein] ⇌ NADP + (R)-3-hydroxy-cis-vacc-11-enoyl-[acyl-carrier protein]  (cytosol)

87. 3-hydroxyacyl-[acyl-carrier-protein] dehydratase (n-C18:1), EC 4.2.1.59
   (R)-3-hydroxy-cis-vacc-11-enoyl-[acyl-carrier protein] → H2O + trans-3-cis-11-vacceoyl-[acyl-carrier protein]  (cytosol)
   Genes: NC_010655_1_1928

88. enoyl-[acyl-carrier-protein] reductase (NADH) (n-C18:1), EC 1.3.1.9
   H+ + NADH + trans-3-cis-11-vacceoyl-[acyl-carrier protein] ⇌ NAD + Octadecenoyl-ACP  (cytosol)
   Genes: NC_010655_1_1645

89. fatty-acid-CoA ligase (decanoate transport via vectoral Co-A coupling), EC 6.2.1.2, 6.2.1.3
   ATP [cytosol] + CoA [cytosol] + H+ [extracellular space] + Decanoate [extracellular space] → PPi [cytosol] + 2 H+ [cytosol] + AMP [cytosol] + Decanoyl-CoA [cytosol]

90. fatty-acid-CoA ligase (dodecanoate transport via vectoral Co-A coupling), EC 6.2.1.2, 6.2.1.3
   ATP [cytosol] + CoA [cytosol] + H+ [extracellular space] + ddca [extracellular space] → PPi [cytosol] + 2 H+ [cytosol] + AMP [cytosol] + Lauroyl-CoA [cytosol]

91. fatty-acid-CoA ligase (tetradecanoate transport via vectoral Co-A coupling), EC 6.2.1.2, 6.2.1.3
   ATP [cytosol] + CoA [cytosol] + H+ [extracellular space] + Myristic acid [extracellular space] → PPi [cytosol] + 2 H+ [cytosol] + AMP [cytosol] + Myristoyl-CoA [cytosol]

92. fatty-acid-CoA ligase (tetradecenoate transport via vectoral Co-A coupling), EC 6.2.1.2, 6.2.1.3
   ATP [cytosol] + CoA [cytosol] + H+ [extracellular space] + tetradecenoate [extracellular space] → PPi [cytosol] + H+ [cytosol] + AMP [cytosol] + Tetradecenoyl-CoA [cytosol]

93. fatty-acid-CoA ligase (hexadecanoate transport via vectoral Co-A coupling), EC 6.2.1.2, 6.2.1.3
   ATP [cytosol] + CoA [cytosol] + H+ [extracellular space] + Palmitate [extracellular space] → PPi [cytosol] + 2 H+ [cytosol] + AMP [cytosol] + Palmitoyl-CoA [cytosol]

94. fatty-acid-CoA ligase (hexadecenoate transport via vectoral Co-A coupling), EC 6.2.1.2, 6.2.1.3
   ATP [cytosol] + CoA [cytosol] + H+ [extracellular space] + hexadecenoate [extracellular space] → PPi [cytosol] + H+ [cytosol] + AMP [cytosol] + Hexadecenoyl-CoA [cytosol]

95. fatty-acid-CoA ligase (octadecanoate transport via vectoral Co-A coupling), EC 6.2.1.2, 6.2.1.3
   ATP [cytosol] + CoA [cytosol] + H+ [extracellular space] + ocdca [extracellular space] → PPi [cytosol] + 2 H+ [cytosol] + AMP [cytosol] + strcoa [cytosol]

96. fatty-acid-CoA ligase (octadecenoate transport via vectoral Co-A coupling), EC 6.2.1.2, 6.2.1.3
   ATP [cytosol] + CoA [cytosol] + H+ [extracellular space] + octadecenoate [extracellular space] → PPi [cytosol] + H+ [cytosol] + AMP [cytosol] + Octadecenoyl-CoA [cytosol]

97. fatty-acid-CoA ligase (hexanoate transport via vectoral Co-A coupling), EC 6.2.1.2, 6.2.1.3
   ATP [cytosol] + CoA [cytosol] + H+ [extracellular space] + Hexanoate [extracellular space] → PPi [cytosol] + 2 H+ [cytosol] + AMP [cytosol] + Hexanoyl-CoA [cytosol]

98. fatty-acid-CoA ligase (octanoate transport via vectoral Co-A coupling), EC 6.2.1.2, 6.2.1.3
   ATP [cytosol] + CoA [cytosol] + H+ [extracellular space] + octanoate [extracellular space] → PPi [cytosol] + 2 H+ [cytosol] + AMP [cytosol] + Octanoyl-CoA [cytosol]

99. fatty-acid--CoA ligase (octadecynoate), EC 6.2.1.2, 6.2.1.3
   ATP + CoA + octadecynoate → PPi + AMP + Octadecynoyl-CoA  (cytosol)

100. fatty-acyl-ACP hydrolase, EC 3.1.2.14
   H2O + Octadecanoyl-ACP → H+ + ACP + ocdca  (cytosol)

101. fatty-acid--CoA ligase (Iso-C16:1), EC 6.2.1.2, 6.2.1.3
   ATP + CoA + Fatty acid (Iso-C16:1) ⇌ PPi + H+ + AMP + Iso-C16:1 CoA  (cytosol)

102. fatty-acid--CoA ligase (anteiso-C17:1), EC 6.2.1.2, 6.2.1.3
   ATP + CoA + Fatty acid (Anteiso-C17:1) ⇌ PPi + H+ + AMP + Anteiso-C17:1 CoA  (cytosol)

103. fatty-acid--CoA ligase (Iso-C17:1), EC 6.2.1.2, 6.2.1.3
   ATP + CoA + Fatty acid (Iso-C17:1) ⇌ PPi + H+ + AMP + Iso-C17:1 CoA  (cytosol)

104. fatty-acid--CoA ligase (Iso-C14:0), EC 6.2.1.2, 6.2.1.3
   ATP + CoA + fa1 → PPi + AMP + Iso-C14:0 CoA  (cytosol)

105. fatty-acid--CoA ligase (anteiso-C15:0), EC 6.2.1.2, 6.2.1.3
   ATP + CoA + fa4 → PPi + AMP + Anteiso-C15:0 CoA  (cytosol)

106. fatty-acid--CoA ligase (Iso-C15:0), EC 6.2.1.2, 6.2.1.3
   ATP + CoA + fa3 → PPi + AMP + Iso-C15:0 CoA  (cytosol)

107. fatty-acid--CoA ligase (Iso-C16:0), EC 6.2.1.2, 6.2.1.3
   ATP + CoA + fa6 → PPi + AMP + Iso-C16:0 CoA  (cytosol)

108. fatty-acid--CoA ligase (Iso-C17:0), EC 6.2.1.2, 6.2.1.3
   ATP + CoA + fa11 → PPi + AMP + Iso-C17:0 CoA  (cytosol)

109. acyl coa transferase (c18:1(c9)), EC 6.2.1.2, 6.2.1.3
   ATP + CoA + Oleate → PPi + H+ + AMP + cis-octadec-9-enoyl-coa  (cytosol)

110. b-ketoacyl synthetase (Iso-C14:0), EC 2.3.1.179, 2.3.1.41
   12 H+ + 8 NADPH + 4 Malonyl-acyl-carrierprotein- + Iso-C6:0 ACP → 4 H2O + 4 CO2 + 8 NADP + 4 ACP + Iso-C14:0 ACP  (cytosol)
   Genes: NC_010655_1_1329

111. b-ketoacyl synthetase (Iso-C15:0), EC 2.3.1.179, 2.3.1.41
   12 H+ + 8 NADPH + 4 Malonyl-acyl-carrierprotein- + Iso-C7:0 ACP → 4 H2O + 4 CO2 + 8 NADP + 4 ACP + iso-C15:0 ACP  (cytosol)
   Genes: NC_010655_1_1329

112. b-ketoacyl synthetase (C15:0), EC 2.3.1.179, 2.3.1.41
   15 H+ + 10 NADPH + 5 Malonyl-acyl-carrierprotein- + Fatty Acid (n-C5:0 ACP) → 5 H2O + 5 CO2 + 10 NADP + 5 ACP + pentadecanoyl-ACP (n-C15:0ACP)  (cytosol)
   Genes: NC_010655_1_1329

113. b-ketoacyl synthetase (Iso-C16:0), EC 2.3.1.179, 2.3.1.41
   15 H+ + 10 NADPH + 5 Malonyl-acyl-carrierprotein- + Iso-C6:0 ACP → 5 H2O + 5 CO2 + 10 NADP + 5 ACP + Iso-C16:0 ACP  (cytosol)
   Genes: NC_010655_1_1329

114. b-ketoacyl synthetase (C17:0), EC 2.3.1.179, 2.3.1.41
   18 H+ + 12 NADPH + 6 Malonyl-acyl-carrierprotein- + Fatty Acid (n-C5:0 ACP) → 6 H2O + 6 CO2 + 12 NADP + 6 ACP + heptadecanoyl-ACP (n-C17:0ACP)  (cytosol)
   Genes: NC_010655_1_1329

Genes: NC_010655_1_1509, NC_010655_1_1645, NC_010655_1_635, NC_010655_1_1928, NC_010655_1_1329, NC_010655_1_1087, NC_010655_1_1099, NC_010655_1_1849, NC_010655_1_879